AGORA 1.03 Corynebacterium kroppenstedtii DSM 44385: Glyoxylate and dicarboxylate metabolism
Organism: Corynebacterium kroppenstedtii DSM 44385
6 reactions and 3 genes.

1. Glyoxylate synthase, reversible
   CoA + H+ + (S)-malate(2-) <=> Acetyl-CoA + glyoxylate + H2O  (cytosol)
   Genes: 645127.4.peg.2015

2. Glyoxylate Oxidase
   glyoxylate + H2O + NAD+ => 2 H+ + NADH + oxalate(2-)  (cytosol)
   Genes: g.2752.peg.1609

3. Glycolate oxidase, EC 1.1.3.15
   glycolate + O2 => glyoxylate + Hydrogen peroxide  (cytosol)
   Genes: g.2752.peg.651 and unknown gene

4. Glycolate oxidase
   glycolate + Ubiquinone-8 => glyoxylate + Ubiquinol-8  (cytosol)
   Genes: unknown genes and g.2752.peg.651

5. Glycolate oxidase
   glycolate + Menaquinone 8 => glyoxylate + Menaquinol 8  (cytosol)
   Genes: g.2752.peg.651 and unknown genes

6. Glycolate oxidase
   2-Demethylmenaquinone 8 + glycolate => 2-Demethylmenaquinol 8 + glyoxylate  (cytosol)
   Genes: g.2752.peg.651 and unknown genes